# Riboflavin metabolism - Corynebacterium pseudotuberculosis 1002
KEGG pathway cpk00740
Organism: Corynebacterium pseudotuberculosis 1002 (Prokaryotes > Bacteria > Actinomycetota > Corynebacterium)
Genes are placed on KEGG's reference pathway by orthology. The organism may not use every step.
Class: Metabolism > Metabolism of cofactors and vitamins

[Riboflavin biosynthesis, plants and bacteria, GTP => riboflavin/FMN/FAD (module M00125, partly present)]
1) GTP => 2,5-Diamino-6-(5-phospho-D-ribosylamino)pyrimidin-4(3H)-one. GTP + 4 H2O <=> Formate + 2,5-Diamino-6-(5-phospho-D-ribosylamino)pyrimidin-4(3H)-one + 2 Orthophosphate (R00425, EC 3.5.4.25). Catalysed by 3,4-dihydroxy 2-butanone 4-phosphate synthase / GTP cyclohydrolase II: CP1002_07525.
2) 2,5-Diamino-6-(5-phospho-D-ribosylamino)pyrimidin-4(3H)-one => 5-Amino-6-(5'-phosphoribosylamino)uracil. 2,5-Diamino-6-(5-phospho-D-ribosylamino)pyrimidin-4(3H)-one + H2O <=> 5-Amino-6-(5'-phosphoribosylamino)uracil + Ammonia (R03459, EC 3.5.4.26). Catalysed by diaminohydroxyphosphoribosylaminopyrimidine deaminase / 5-amino-6-(5-phosphoribosylamino)uracil reductase: ribD (CP1002_07515).
3) 5-Amino-6-(5'-phosphoribosylamino)uracil => 5-Amino-6-(5'-phospho-D-ribitylamino)uracil. 5-Amino-6-(5'-phospho-D-ribitylamino)uracil + NADP+ <=> 5-Amino-6-(5'-phosphoribosylamino)uracil + NADPH + H+ (R03458, EC 1.1.1.193). Catalysed by diaminohydroxyphosphoribosylaminopyrimidine deaminase / 5-amino-6-(5-phosphoribosylamino)uracil reductase: ribD.
4) 5-Amino-6-(5'-phospho-D-ribitylamino)uracil => 5-Amino-6-(1-D-ribitylamino)uracil. Reaction R07280. No gene is listed for this step.
5) New starting compound: D-Ribulose 5-phosphate => L-3,4-Dihydroxybutan-2-one 4-phosphate. D-Ribulose 5-phosphate <=> L-3,4-Dihydroxybutan-2-one 4-phosphate + Formate (R07281, EC 4.1.99.12). Catalysed by 3,4-dihydroxy 2-butanone 4-phosphate synthase / GTP cyclohydrolase II: CP1002_07525.
6) 5-Amino-6-(1-D-ribitylamino)uracil + L-3,4-Dihydroxybutan-2-one 4-phosphate => 6,7-Dimethyl-8-(D-ribityl)lumazine. 5-Amino-6-(1-D-ribitylamino)uracil + L-3,4-Dihydroxybutan-2-one 4-phosphate <=> 6,7-Dimethyl-8-(D-ribityl)lumazine + 2 H2O + Orthophosphate (R04457, EC 2.5.1.78). Catalysed by 6,7-dimethyl-8-ribityllumazine synthase: CP1002_07530.
7) 6,7-Dimethyl-8-(D-ribityl)lumazine => Riboflavin. 2 6,7-Dimethyl-8-(D-ribityl)lumazine <=> Riboflavin + 5-Amino-6-(1-D-ribitylamino)uracil (R00066, EC 2.5.1.9). Catalysed by riboflavin synthase: CP1002_07520.
8) Riboflavin => FMN. ATP + Riboflavin <=> ADP + FMN (R00549, EC 2.7.1.26). Catalysed by riboflavin kinase / FMN adenylyltransferase: CP1002_06725.
9) FMN => FAD. ATP + FMN <=> Diphosphate + FAD (R00161, EC 2.7.7.2). Catalysed by riboflavin kinase / FMN adenylyltransferase: CP1002_06725.

[Further reactions]
- FMN => Reduced FMN. Reduced FMN + NAD+ <=> FMN + NADH + H+ (R05705, EC 1.5.1.39). Catalysed by FMN reductase [NAD(P)H]: CP1002_00355.
- FMN => Reduced FMN. Reduced FMN + NADP+ <=> FMN + NADPH + H+ (R05706, EC 1.5.1.38, 1.5.1.39). Catalysed by FMN reductase: CP1002_07310, CP1002_06890; FMN reductase [NAD(P)H]: CP1002_00355.
